A KEGG organism pathway
Organism: Pasteurella multocida subsp. multocida Pm70 (Prokaryotes > Bacteria > other Gammaproteobacteria > Pasteurella)
Genes are placed on KEGG's reference pathway by orthology. The organism may not use every step.

Reaction sequence 1:
1. Pyruvate => (S)-2-Acetolactate. (S)-2-Acetolactate + CO2 <=> 2 Pyruvate (R00226, EC 2.2.1.6). Catalysed by acetolactate synthase I/II/III large subunit: ilvI (PM0870), ilvG (PM1628); acetolactate synthase I/III small subunit: ilvH (PM0869); acetolactate synthase II small subunit: ilvM (PM1627).
2. (S)-2-Acetolactate <=> 3-Hydroxy-3-methyl-2-oxobutanoic acid (R05071, EC 1.1.1.86). Catalysed by ketol-acid reductoisomerase: ilvC (PM1284).
3. 3-Hydroxy-3-methyl-2-oxobutanoic acid => (R)-2,3-Dihydroxy-3-methylbutanoate. (R)-2,3-Dihydroxy-3-methylbutanoate + NADP+ <=> 3-Hydroxy-3-methyl-2-oxobutanoic acid + NADPH + H+ (R04440, EC 1.1.1.86). Catalysed by ketol-acid reductoisomerase: ilvC.
- Alternative to steps 2-3: (S)-2-Acetolactate => (R)-2,3-Dihydroxy-3-methylbutanoate. (R)-2,3-Dihydroxy-3-methylbutanoate + NADP+ <=> (S)-2-Acetolactate + NADPH + H+ (R04439, EC 1.1.1.86). Catalysed by ketol-acid reductoisomerase: ilvC.
4. (R)-2,3-Dihydroxy-3-methylbutanoate => 3-Methyl-2-oxobutanoic acid. (R)-2,3-Dihydroxy-3-methylbutanoate <=> 3-Methyl-2-oxobutanoic acid + H2O (R04441, EC 4.2.1.9). Catalysed by dihydroxy-acid dehydratase: ilvD (PM1625).
5. 3-Methyl-2-oxobutanoic acid <=> L-Valine. L-Valine + 2-Oxoglutarate <=> 3-Methyl-2-oxobutanoic acid + L-Glutamate (R01214, EC 2.6.1.42). Catalysed by branched-chain amino acid aminotransferase: ivlE (PM0566).
6. New starting compound: 2-Oxobutanoate => (S)-2-Aceto-2-hydroxybutanoate. Pyruvate + 2-Oxobutanoate <=> (S)-2-Aceto-2-hydroxybutanoate + CO2 (R08648, EC 2.2.1.6). Catalysed by acetolactate synthase I/II/III large subunit: ilvI, ilvG; acetolactate synthase I/III small subunit: ilvH; acetolactate synthase II small subunit: ilvM.
7. (S)-2-Aceto-2-hydroxybutanoate <=> (R)-3-Hydroxy-3-methyl-2-oxopentanoate (R05069, EC 1.1.1.86). Catalysed by ketol-acid reductoisomerase: ilvC.
8. (R)-3-Hydroxy-3-methyl-2-oxopentanoate => (R)-2,3-Dihydroxy-3-methylpentanoate. (R)-2,3-Dihydroxy-3-methylpentanoate + NADP+ <=> (R)-3-Hydroxy-3-methyl-2-oxopentanoate + NADPH + H+ (R05068, EC 1.1.1.86). Catalysed by ketol-acid reductoisomerase: ilvC.
9. (R)-2,3-Dihydroxy-3-methylpentanoate => (S)-3-Methyl-2-oxopentanoic acid. (R)-2,3-Dihydroxy-3-methylpentanoate <=> (S)-3-Methyl-2-oxopentanoic acid + H2O (R05070, EC 4.2.1.9). Catalysed by dihydroxy-acid dehydratase: ilvD.
10. (S)-3-Methyl-2-oxopentanoic acid <=> L-Isoleucine. L-Isoleucine + 2-Oxoglutarate <=> (S)-3-Methyl-2-oxopentanoic acid + L-Glutamate (R02199, EC 2.6.1.42). Catalysed by branched-chain amino acid aminotransferase: ivlE.

Reaction sequence 2:
1. L-Aspartate => 4-Phospho-L-aspartate. ATP + L-Aspartate <=> ADP + 4-Phospho-L-aspartate (R00480, EC 2.7.2.4). Catalysed by aspartate kinase: PM0937; bifunctional aspartokinase / homoserine dehydrogenase 1: thrA (PM0113).
2. 4-Phospho-L-aspartate => L-Aspartate 4-semialdehyde. L-Aspartate 4-semialdehyde + Orthophosphate + NADP+ <=> 4-Phospho-L-aspartate + NADPH + H+ (R02291, EC 1.2.1.11). Catalysed by aspartate-semialdehyde dehydrogenase: asd (PM1632).
3. L-Aspartate 4-semialdehyde => (2S,4S)-4-Hydroxy-2,3,4,5-tetrahydrodipicolinate. L-Aspartate 4-semialdehyde + Pyruvate <=> (2S,4S)-4-Hydroxy-2,3,4,5-tetrahydrodipicolinate + H2O (R10147, EC 4.3.3.7). Catalysed by 4-hydroxy-tetrahydrodipicolinate synthase: dapA (PM1051).
4. (2S,4S)-4-Hydroxy-2,3,4,5-tetrahydrodipicolinate => 2,3,4,5-Tetrahydrodipicolinate. 2,3,4,5-Tetrahydrodipicolinate + NAD+ + H2O <=> (2S,4S)-4-Hydroxy-2,3,4,5-tetrahydrodipicolinate + NADH + H+ (R04198, EC 1.17.1.8). Catalysed by 4-hydroxy-tetrahydrodipicolinate reductase: dapB (PM0726). Alternatively: 2,3,4,5-Tetrahydrodipicolinate + NADP+ + H2O <=> (2S,4S)-4-Hydroxy-2,3,4,5-tetrahydrodipicolinate + NADPH + H+ (R04199, EC 1.17.1.8). Catalysed by 4-hydroxy-tetrahydrodipicolinate reductase: dapB.
5. 2,3,4,5-Tetrahydrodipicolinate => N-Succinyl-2-L-amino-6-oxoheptanedioate. Succinyl-CoA + 2,3,4,5-Tetrahydrodipicolinate + H2O <=> CoA + N-Succinyl-2-L-amino-6-oxoheptanedioate (R04365, EC 2.3.1.117). Catalysed by 2,3,4,5-tetrahydropyridine-2,6-dicarboxylate N-succinyltransferase: dapD (PM0658).
6. N-Succinyl-2-L-amino-6-oxoheptanedioate => N-Succinyl-LL-2,6-diaminoheptanedioate. N-Succinyl-LL-2,6-diaminoheptanedioate + 2-Oxoglutarate <=> N-Succinyl-2-L-amino-6-oxoheptanedioate + L-Glutamate (R04475, EC 2.6.1.17). Catalysed by acetylornithine/N-succinyldiaminopimelate aminotransferase: argD (PM0344).
7. N-Succinyl-LL-2,6-diaminoheptanedioate => LL-2,6-Diaminoheptanedioate. N-Succinyl-LL-2,6-diaminoheptanedioate + H2O <=> Succinate + LL-2,6-Diaminoheptanedioate (R02734, EC 3.5.1.18). Catalysed by succinyl-diaminopimelate desuccinylase: dapE (PM1022).
8. LL-2,6-Diaminoheptanedioate <=> meso-2,6-Diaminoheptanedioate (R02735, EC 5.1.1.7). Catalysed by diaminopimelate epimerase: dapF (PM1703).
9. meso-2,6-Diaminoheptanedioate => L-Lysine. meso-2,6-Diaminoheptanedioate <=> L-Lysine + CO2 (R00451, EC 4.1.1.20). Catalysed by diaminopimelate decarboxylase: lysA (PM1424).

Reaction sequence 3 (genes listed for only part of it):
1. L-Aspartate => 4-Phospho-L-aspartate. Reaction R00480 (PM0937, thrA), as in step 1 of reaction sequence 2.
2. 4-Phospho-L-aspartate => L-Aspartate 4-semialdehyde. Reaction R02291 (asd), as in step 2 of reaction sequence 2.
3. L-Aspartate 4-semialdehyde => L-Homoserine. L-Homoserine + NAD+ <=> L-Aspartate 4-semialdehyde + NADH + H+ (R01773, EC 1.1.1.3). Catalysed by bifunctional aspartokinase / homoserine dehydrogenase 1: thrA. Alternatively: L-Homoserine + NADP+ <=> L-Aspartate 4-semialdehyde + NADPH + H+ (R01775, EC 1.1.1.3). Catalysed by bifunctional aspartokinase / homoserine dehydrogenase 1: thrA.
4. L-Homoserine => O-Succinyl-L-homoserine. Succinyl-CoA + L-Homoserine <=> CoA + O-Succinyl-L-homoserine (R01777, EC 2.3.1.46). Catalysed by homoserine O-acetyltransferase/O-succinyltransferase: met2 (PM0866).
5. O-Succinyl-L-homoserine => L-Cystathionine. O-Succinyl-L-homoserine + L-Cysteine <=> L-Cystathionine + Succinate (R03260, EC 2.5.1.48). Catalysed by cystathionine gamma-synthase: metB (PM0995).
6. From the product of step 3: L-Homoserine => O-Phospho-L-homoserine. ATP + L-Homoserine <=> ADP + O-Phospho-L-homoserine (R01771, EC 2.7.1.39). Catalysed by homoserine kinase: thrB (PM0114).
7. O-Phospho-L-homoserine => L-Cystathionine. Reaction R13363. No gene is listed for this step.
8. L-Cystathionine => L-Homocysteine. L-Cystathionine + H2O <=> L-Homocysteine + Ammonia + Pyruvate (R01286, EC 4.4.1.13). Catalysed by cysteine-S-conjugate beta-lyase: metC_2 (PM0794).
9. L-Homocysteine => L-Methionine. 5-Methyltetrahydropteroyltri-L-glutamate + L-Homocysteine <=> Tetrahydropteroyltri-L-glutamate + L-Methionine (R04405, EC 2.1.1.14). Catalysed by 5-methyltetrahydropteroyltriglutamate--homocysteine methyltransferase: metE (PM0420).

Reaction sequence 4:
1. 5-Phospho-alpha-D-ribose 1-diphosphate => 1-(5-Phospho-D-ribosyl)-ATP. 1-(5-Phospho-D-ribosyl)-ATP + Diphosphate <=> ATP + 5-Phospho-alpha-D-ribose 1-diphosphate (R01071, EC 2.4.2.17). Catalysed by ATP phosphoribosyltransferase: hisG (PM1195).
2. 1-(5-Phospho-D-ribosyl)-ATP => Phosphoribosyl-AMP. 1-(5-Phospho-D-ribosyl)-ATP + H2O <=> Phosphoribosyl-AMP + Diphosphate (R04035, EC 3.6.1.31). Catalysed by phosphoribosyl-AMP cyclohydrolase / phosphoribosyl-ATP pyrophosphohydrolase: hisIE (PM1206).
3. Phosphoribosyl-AMP => 5-(5-Phospho-D-ribosylaminoformimino)-1-(5-phosphoribosyl)-imidazole-4-carboxamide. Phosphoribosyl-AMP + H2O <=> 5-(5-Phospho-D-ribosylaminoformimino)-1-(5-phosphoribosyl)-imidazole-4-carboxamide (R04037, EC 3.5.4.19). Catalysed by phosphoribosyl-AMP cyclohydrolase / phosphoribosyl-ATP pyrophosphohydrolase: hisIE.
4. 5-(5-Phospho-D-ribosylaminoformimino)-1-(5-phosphoribosyl)-imidazole-4-carboxamide <=> N-(5'-Phospho-D-1'-ribulosylformimino)-5-amino-1-(5''-phospho-D-ribosyl)-4-imidazolecarboxamide (R04640, EC 5.3.1.16). Catalysed by phosphoribosylformimino-5-aminoimidazole carboxamide ribotide isomerase: hisA (PM1203).
5. N-(5'-Phospho-D-1'-ribulosylformimino)-5-amino-1-(5''-phospho-D-ribosyl)-4-imidazolecarboxamide => D-erythro-1-(Imidazol-4-yl)glycerol 3-phosphate. N-(5'-Phospho-D-1'-ribulosylformimino)-5-amino-1-(5''-phospho-D-ribosyl)-4-imidazolecarboxamide + L-Glutamine <=> D-erythro-1-(Imidazol-4-yl)glycerol 3-phosphate + 1-(5'-Phosphoribosyl)-5-amino-4-imidazolecarboxamide + L-Glutamate (R04558, EC 4.3.2.10). Catalysed by imidazole glycerol-phosphate synthase subunit HisF: hisF (PM1204); imidazole glycerol-phosphate synthase subunit HisH: hisH_2 (PM1202).
6. D-erythro-1-(Imidazol-4-yl)glycerol 3-phosphate => 3-(Imidazol-4-yl)-2-oxopropyl phosphate. D-erythro-1-(Imidazol-4-yl)glycerol 3-phosphate <=> 3-(Imidazol-4-yl)-2-oxopropyl phosphate + H2O (R03457, EC 4.2.1.19). Catalysed by imidazoleglycerol-phosphate dehydratase / histidinol-phosphatase: hisB (PM1200).
7. 3-(Imidazol-4-yl)-2-oxopropyl phosphate => L-Histidinol phosphate. L-Histidinol phosphate + 2-Oxoglutarate <=> 3-(Imidazol-4-yl)-2-oxopropyl phosphate + L-Glutamate (R03243, EC 2.6.1.9). Catalysed by histidinol-phosphate aminotransferase: hisH_1 (PM0838), hisC (PM1199).
8. L-Histidinol phosphate => L-Histidinol. L-Histidinol phosphate + H2O <=> L-Histidinol + Orthophosphate (R03013, EC 3.1.3.15). Catalysed by imidazoleglycerol-phosphate dehydratase / histidinol-phosphatase: hisB.
9. L-Histidinol => L-Histidinal. L-Histidinol + NAD+ <=> L-Histidinal + NADH + H+ (R03012, EC 1.1.1.23). Catalysed by histidinol dehydrogenase: hisD (PM1198).
10. L-Histidinal => L-Histidine. L-Histidinal + H2O + NAD+ <=> L-Histidine + NADH + H+ (R01163, EC 1.1.1.23). Catalysed by histidinol dehydrogenase: hisD.

Reaction sequence 5:
1. Phosphoenolpyruvate + D-Erythrose 4-phosphate => 2-Dehydro-3-deoxy-D-arabino-heptonate 7-phosphate. Phosphoenolpyruvate + D-Erythrose 4-phosphate + H2O <=> 2-Dehydro-3-deoxy-D-arabino-heptonate 7-phosphate + Orthophosphate (R01826, EC 2.5.1.54). Catalysed by 3-deoxy-7-phosphoheptulonate synthase: aroG (PM0563), aroF (PM0665).
2. 2-Dehydro-3-deoxy-D-arabino-heptonate 7-phosphate => 3-Dehydroquinate. 2-Dehydro-3-deoxy-D-arabino-heptonate 7-phosphate <=> 3-Dehydroquinate + Orthophosphate (R03083, EC 4.2.3.4). Catalysed by 3-dehydroquinate synthase: aroB (PM1223).
3. 3-Dehydroquinate => 3-Dehydroshikimate. 3-Dehydroquinate <=> 3-Dehydroshikimate + H2O (R03084, EC 4.2.1.10). Catalysed by 3-dehydroquinate dehydratase II: aroD (PM1093).
4. 3-Dehydroshikimate => Shikimate. Shikimate + NADP+ <=> 3-Dehydroshikimate + NADPH + H+ (R02413, EC 1.1.1.25). Catalysed by shikimate dehydrogenase: aroE (PM1271), PM1429.
5. Shikimate => Shikimate 3-phosphate. ATP + Shikimate <=> ADP + Shikimate 3-phosphate (R02412, EC 2.7.1.71). Catalysed by shikimate kinase: aroK (PM1224).
6. Shikimate 3-phosphate => 5-O-(1-Carboxyvinyl)-3-phosphoshikimate. Phosphoenolpyruvate + Shikimate 3-phosphate <=> Orthophosphate + 5-O-(1-Carboxyvinyl)-3-phosphoshikimate (R03460, EC 2.5.1.19). Catalysed by 3-phosphoshikimate 1-carboxyvinyltransferase: aroA (PM0839).
7. 5-O-(1-Carboxyvinyl)-3-phosphoshikimate => Chorismate. 5-O-(1-Carboxyvinyl)-3-phosphoshikimate <=> Chorismate + Orthophosphate (R01714, EC 4.2.3.5). Catalysed by chorismate synthase: aroC (PM0359).

Reaction sequence 6:
1. Chorismate => Anthranilate. Chorismate + Ammonia <=> Anthranilate + Pyruvate + H2O (R00985, EC 4.1.3.27). Catalysed by anthranilate synthase component I: trpE (PM0584); anthranilate synthase component II: trpG_1 (PM0583). Alternatively: Chorismate + L-Glutamine <=> Anthranilate + Pyruvate + L-Glutamate (R00986, EC 4.1.3.27). Catalysed by anthranilate synthase component I: trpE; anthranilate synthase component II: trpG_1.
2. Anthranilate => N-(5-Phospho-D-ribosyl)anthranilate. N-(5-Phospho-D-ribosyl)anthranilate + Diphosphate <=> Anthranilate + 5-Phospho-alpha-D-ribose 1-diphosphate (R01073, EC 2.4.2.18). Catalysed by anthranilate phosphoribosyltransferase: trpD (PM0581).
3. N-(5-Phospho-D-ribosyl)anthranilate <=> 1-(2-Carboxyphenylamino)-1-deoxy-D-ribulose 5-phosphate (R03509, EC 5.3.1.24). Catalysed by indole-3-glycerol phosphate synthase / phosphoribosylanthranilate isomerase: trpC (PM0580).
4. 1-(2-Carboxyphenylamino)-1-deoxy-D-ribulose 5-phosphate => Indoleglycerol phosphate. 1-(2-Carboxyphenylamino)-1-deoxy-D-ribulose 5-phosphate <=> Indoleglycerol phosphate + CO2 + H2O (R03508, EC 4.1.1.48). Catalysed by indole-3-glycerol phosphate synthase / phosphoribosylanthranilate isomerase: trpC.
5. Indoleglycerol phosphate => L-Tryptophan. L-Serine + Indoleglycerol phosphate <=> L-Tryptophan + D-Glyceraldehyde 3-phosphate + H2O (R02722, EC 4.2.1.20). Catalysed by tryptophan synthase alpha chain: trpA (PM0577); tryptophan synthase beta chain: trpB (PM0578).

Reaction sequence 7:
1. Glycerone phosphate <=> D-Glyceraldehyde 3-phosphate. D-Glyceraldehyde 3-phosphate <=> Glycerone phosphate (R01015, EC 5.3.1.1). Catalysed by triosephosphate isomerase (TIM): tpiA_1 (PM1311), tpiA_2 (PM1640).
2. D-Glyceraldehyde 3-phosphate <=> 3-Phospho-D-glyceroyl phosphate. D-Glyceraldehyde 3-phosphate + Orthophosphate + NAD+ <=> 3-Phospho-D-glyceroyl phosphate + NADH + H+ (R01061, EC 1.2.1.12). Catalysed by glyceraldehyde 3-phosphate dehydrogenase (phosphorylating): gapdH (PM0924).
3. 3-Phospho-D-glyceroyl phosphate <=> 3-Phospho-D-glycerate. ATP + 3-Phospho-D-glycerate <=> ADP + 3-Phospho-D-glyceroyl phosphate (R01512, EC 2.7.2.3). Catalysed by phosphoglycerate kinase: pgk (PM1860).
4. 3-Phospho-D-glycerate <=> 2-Phospho-D-glycerate. 2-Phospho-D-glycerate <=> 3-Phospho-D-glycerate (R01518, EC 5.4.2.11). Catalysed by 2,3-bisphosphoglycerate-dependent phosphoglycerate mutase: gpmA (PM1506).
5. 2-Phospho-D-glycerate <=> Phosphoenolpyruvate. 2-Phospho-D-glycerate <=> Phosphoenolpyruvate + H2O (R00658, EC 4.2.1.11). Catalysed by enolase 1/2/3: eno (PM1871).
6. Phosphoenolpyruvate => Pyruvate. ATP + Pyruvate <=> ADP + Phosphoenolpyruvate (R00200, EC 2.7.1.40). Catalysed by pyruvate kinase: pykA (PM0653).

Reaction sequence 8:
1. L-Glutamate => N-Acetyl-L-glutamate. Acetyl-CoA + L-Glutamate <=> CoA + N-Acetyl-L-glutamate (R00259, EC 2.3.1.1). Catalysed by amino-acid N-acetyltransferase: argA (PM0828).
2. N-Acetyl-L-glutamate => N-Acetyl-L-glutamate 5-phosphate. ATP + N-Acetyl-L-glutamate <=> ADP + N-Acetyl-L-glutamate 5-phosphate (R02649, EC 2.7.2.8). Catalysed by acetylglutamate kinase: argB (PM1119).
3. N-Acetyl-L-glutamate 5-phosphate => N-Acetyl-L-glutamate 5-semialdehyde. N-Acetyl-L-glutamate 5-semialdehyde + Orthophosphate + NADP+ <=> N-Acetyl-L-glutamate 5-phosphate + NADPH + H+ (R03443, EC 1.2.1.38). Catalysed by N-acetyl-gamma-glutamyl-phosphate reductase: argC (PM1118).
4. N-Acetyl-L-glutamate 5-semialdehyde => N-Acetylornithine. N-Acetylornithine + 2-Oxoglutarate <=> N-Acetyl-L-glutamate 5-semialdehyde + L-Glutamate (R02283, EC 2.6.1.11). Catalysed by acetylornithine/N-succinyldiaminopimelate aminotransferase: argD.
5. N-Acetylornithine => L-Ornithine. N-Acetylornithine + H2O <=> Acetate + L-Ornithine (R00669, EC 3.5.1.16). Catalysed by acetylornithine deacetylase: argE (PM1117).

Reaction sequence 9:
1. D-Fructose 6-phosphate + D-Glyceraldehyde 3-phosphate <=> D-Erythrose 4-phosphate + D-Xylulose 5-phosphate (R01067, EC 2.2.1.1). Catalysed by transketolase: tkt_1 (PM1242), tkt_2 (PM1638).
2. D-Erythrose 4-phosphate + D-Fructose 6-phosphate <=> Sedoheptulose 7-phosphate + D-Glyceraldehyde 3-phosphate. Sedoheptulose 7-phosphate + D-Glyceraldehyde 3-phosphate <=> D-Erythrose 4-phosphate + D-Fructose 6-phosphate (R08575, EC 2.2.1.2). Catalysed by transaldolase: tal_1 (PM1602), tal_2 (PM1639).
3. Sedoheptulose 7-phosphate + D-Glyceraldehyde 3-phosphate <=> D-Ribose 5-phosphate + D-Xylulose 5-phosphate (R01641, EC 2.2.1.1). Catalysed by transketolase: tkt_1, tkt_2.
4. D-Xylulose 5-phosphate <=> D-Ribulose 5-phosphate. D-Ribulose 5-phosphate <=> D-Xylulose 5-phosphate (R01529, EC 5.1.3.1). Catalysed by ribulose-phosphate 3-epimerase: dod_1 (PM1280), dod_2 (PM1619).
5. D-Ribulose 5-phosphate <=> D-Ribose 5-phosphate. D-Ribose 5-phosphate <=> D-Ribulose 5-phosphate (R01056, EC 5.3.1.6). Catalysed by ribose 5-phosphate isomerase A: rpiA_2 (PM1670); ribose 5-phosphate isomerase B: rpiA_1 (PM1645).

Reaction sequence 10:
1. 3-Phospho-D-glycerate <=> 3-Phosphonooxypyruvate. 3-Phospho-D-glycerate + NAD+ <=> 3-Phosphonooxypyruvate + NADH + H+ (R01513, EC 1.1.1.95). Catalysed by D-3-phosphoglycerate dehydrogenase / 2-oxoglutarate reductase: serA (PM1671).
2. 3-Phosphonooxypyruvate <=> O-Phospho-L-serine. O-Phospho-L-serine + 2-Oxoglutarate <=> 3-Phosphonooxypyruvate + L-Glutamate (R04173, EC 2.6.1.52). Catalysed by phosphoserine aminotransferase: serC (PM0837).
3. O-Phospho-L-serine => L-Serine. O-Phospho-L-serine + H2O <=> L-Serine + Orthophosphate (R00582, EC 3.1.3.3). Catalysed by phosphoserine phosphatase: serB (PM1657).

Reaction sequence 11:
1. Oxaloacetate + Acetyl-CoA => Citrate. Citrate + CoA <=> Acetyl-CoA + H2O + Oxaloacetate (R00351, EC 2.3.3.1). Catalysed by citrate synthase: gltA (PM0276).
2. Citrate => Isocitrate. Citrate <=> cis-Aconitate + H2O (R01325, EC 4.2.1.3). Catalysed by aconitate hydratase 2 / 2-methylisocitrate dehydratase: acnB (PM0204). Then: Isocitrate <=> cis-Aconitate + H2O (R01900, EC 4.2.1.3). Catalysed by aconitate hydratase 2 / 2-methylisocitrate dehydratase: acnB. Alternatively: Citrate <=> Isocitrate (R01324, EC 4.2.1.3). Catalysed by aconitate hydratase 2 / 2-methylisocitrate dehydratase: acnB.
3. Isocitrate => 2-Oxoglutarate. Isocitrate + NADP+ <=> Oxalosuccinate + NADPH + H+ (R01899, EC 1.1.1.42). Catalysed by isocitrate dehydrogenase: idp (PM1606). Then: Oxalosuccinate <=> 2-Oxoglutarate + CO2 (R00268, EC 1.1.1.42). Catalysed by isocitrate dehydrogenase: idp. Alternatively: Isocitrate + NADP+ <=> 2-Oxoglutarate + CO2 + NADPH + H+ (R00267, EC 1.1.1.42). Catalysed by isocitrate dehydrogenase: idp.

Reaction sequence 12:
1. L-Glutamate => L-Glutamyl 5-phosphate. ATP + L-Glutamate <=> ADP + L-Glutamyl 5-phosphate (R00239, EC 2.7.2.11). Catalysed by glutamate 5-kinase: proB (PM1896).
2. L-Glutamyl 5-phosphate => L-Glutamate 5-semialdehyde. L-Glutamate 5-semialdehyde + Orthophosphate + NADP+ <=> L-Glutamyl 5-phosphate + NADPH + H+ (R03313, EC 1.2.1.41). Catalysed by glutamate-5-semialdehyde dehydrogenase: proA (PM0936).
3. L-Glutamate 5-semialdehyde => (S)-1-Pyrroline-5-carboxylate. L-Glutamate 5-semialdehyde <=> (S)-1-Pyrroline-5-carboxylate + H2O (R03314). Non-enzymatic.
4. (S)-1-Pyrroline-5-carboxylate => L-Proline. L-Proline + NADP+ <=> (S)-1-Pyrroline-5-carboxylate + NADPH + H+ (R01251, EC 1.5.1.2). Catalysed by pyrroline-5-carboxylate reductase: proC (PM0095).

Reaction sequence 13:
1. Carbamoyl phosphate + L-Ornithine => L-Citrulline. Carbamoyl phosphate + L-Ornithine <=> Orthophosphate + L-Citrulline (R01398, EC 2.1.3.3). Catalysed by ornithine carbamoyltransferase: arg (PM0808).
2. L-Citrulline + L-Aspartate => N-(L-Arginino)succinate. ATP + L-Citrulline + L-Aspartate <=> AMP + Diphosphate + N-(L-Arginino)succinate (R01954, EC 6.3.4.5). Catalysed by argininosuccinate synthase: argG (PM0813).
3. N-(L-Arginino)succinate => L-Arginine + Fumarate. N-(L-Arginino)succinate <=> Fumarate + L-Arginine (R01086, EC 4.3.2.1). Catalysed by argininosuccinate lyase: argH (PM1120).

Reaction sequence 14:
1. L-Serine => O-Acetyl-L-serine. L-Serine + Acetyl-CoA <=> O-Acetyl-L-serine + CoA (R00586, EC 2.3.1.30). Catalysed by serine O-acetyltransferase: cysE (PM1430).
2. O-Acetyl-L-serine + Hydrogen sulfide => L-Cysteine. O-Acetyl-L-serine + Hydrogen sulfide <=> L-Cysteine + Acetate (R00897, EC 2.5.1.47). Catalysed by cysteine synthase: cysK (PM1693).

Reaction sequence 15:
1. Chorismate <=> Prephenate (R01715, EC 5.4.99.5). Catalysed by chorismate mutase / prephenate dehydratase: pheA (PM0150); chorismate mutase / prephenate dehydrogenase: tyrA (PM0664).
2. Prephenate => Phenylpyruvate. Prephenate <=> Phenylpyruvate + H2O + CO2 (R01373, EC 4.2.1.51). Catalysed by chorismate mutase / prephenate dehydratase: pheA.
3. Phenylpyruvate => L-Phenylalanine. L-Phenylalanine + 2-Oxoglutarate <=> Phenylpyruvate + L-Glutamate (R00694, EC 2.6.1.1, 2.6.1.9). Catalysed by aspartate aminotransferase: aspC (PM0621); histidinol-phosphate aminotransferase: hisH_1, hisC.

Reaction sequence 16:
1. Chorismate => Prephenate. Reaction R01715 (pheA, tyrA), as in step 1 of reaction sequence 15.
2. Prephenate => 3-(4-Hydroxyphenyl)pyruvate. Prephenate + NAD+ <=> 3-(4-Hydroxyphenyl)pyruvate + CO2 + NADH + H+ (R01728, EC 1.3.1.12). Catalysed by chorismate mutase / prephenate dehydrogenase: tyrA.
3. 3-(4-Hydroxyphenyl)pyruvate => L-Tyrosine. L-Tyrosine + 2-Oxoglutarate <=> 3-(4-Hydroxyphenyl)pyruvate + L-Glutamate (R00734, EC 2.6.1.1, 2.6.1.9). Catalysed by aspartate aminotransferase: aspC; histidinol-phosphate aminotransferase: hisH_1, hisC.

Reaction sequence 17 (genes listed for only part of it):
1. Pyruvate => (R)-2-Methylmalate. Reaction R07399. No gene is listed for this step.
2. (R)-2-Methylmalate => 2-Methylmaleate. (R)-2-Methylmalate <=> 2-Methylmaleate + H2O (R03896, EC 4.2.1.35). Catalysed by 3-isopropylmalate/(R)-2-methylmalate dehydratase large subunit: leuC (PM1960); 3-isopropylmalate/(R)-2-methylmalate dehydratase small subunit: leuD (PM1959).
3. 2-Methylmaleate => D-erythro-3-Methylmalate. 2-Methylmaleate + H2O <=> D-erythro-3-Methylmalate (R03898, EC 4.2.1.35). Catalysed by 3-isopropylmalate/(R)-2-methylmalate dehydratase large subunit: leuC; 3-isopropylmalate/(R)-2-methylmalate dehydratase small subunit: leuD.
4. D-erythro-3-Methylmalate => 2-Oxobutanoate. 2-Oxobutanoate + CO2 + NADH + H+ <=> D-erythro-3-Methylmalate + NAD+ (R00994, EC 1.1.1.85). Catalysed by 3-isopropylmalate dehydrogenase: leuB (PM1961).

Reaction sequence 18 (genes listed for only part of it):
1. L-Methionine => S-Adenosyl-L-methionine. Orthophosphate + Diphosphate + S-Adenosyl-L-methionine <=> ATP + L-Methionine + H2O (R00177, EC 2.5.1.6). Catalysed by S-adenosylmethionine synthetase: metX (PM1027).
2. S-Adenosyl-L-methionine => S-Adenosyl-L-homocysteine. Reaction R10404. No gene is listed for this step.
3. S-Adenosyl-L-homocysteine => S-Ribosyl-L-homocysteine. S-Adenosyl-L-homocysteine + H2O <=> S-Ribosyl-L-homocysteine + Adenine (R00194, EC 3.2.2.9). Catalysed by adenosylhomocysteine nucleosidase: pfs (PM0194).
4. S-Ribosyl-L-homocysteine => L-Homocysteine. S-Ribosyl-L-homocysteine <=> (S)-4,5-Dihydroxypentane-2,3-dione + L-Homocysteine (R01291, EC 4.4.1.21). Catalysed by S-ribosylhomocysteine lyase: PM1054.
5. L-Homocysteine => L-Cystathionine. Reaction R10305. No gene is listed for this step.
6. L-Cystathionine => L-Cysteine. Reaction R01001. No gene is listed for this step.

Reaction sequence 19 (genes listed for only part of it):
1. D-Ribulose 5-phosphate + Formaldehyde <=> D-arabino-Hex-3-ulose 6-phosphate. Reaction R05338. No gene is listed for this step.
2. D-arabino-Hex-3-ulose 6-phosphate <=> D-Fructose 6-phosphate. Reaction R05339. No gene is listed for this step.
3. D-Fructose 6-phosphate <=> D-Fructose 1,6-bisphosphate. ATP + D-Fructose 6-phosphate <=> ADP + D-Fructose 1,6-bisphosphate (R00756, EC 2.7.1.11). Catalysed by 6-phosphofructokinase 1: pfkA (PM0069).
4. D-Fructose 1,6-bisphosphate <=> D-Glyceraldehyde 3-phosphate. D-Fructose 1,6-bisphosphate <=> Glycerone phosphate + D-Glyceraldehyde 3-phosphate (R01068, EC 4.1.2.13). Catalysed by fructose-bisphosphate aldolase, class II: fbaA (PM1373), fba (PM1861).

Further reactions:
- N-Acetyl-L-citrulline => L-Citrulline. N-Acetyl-L-citrulline + H2O <=> Acetate + L-Citrulline (R09107, EC 3.5.1.16). Catalysed by acetylornithine deacetylase: argE.
- L-Threonine => 2-Oxobutanoate. L-Threonine <=> 2-Oxobutanoate + Ammonia (R00996, EC 4.3.1.19). Catalysed by threonine dehydratase: ilvA (PM1624).
- O-Phospho-L-homoserine => L-Threonine. O-Phospho-L-homoserine + H2O <=> L-Threonine + Orthophosphate (R01466, EC 4.2.3.1). Catalysed by threonine synthase: thrC (PM0115).
- L-Arogenate => L-Phenylalanine. L-Arogenate <=> L-Phenylalanine + H2O + CO2 (R00691, EC 4.2.1.51). Catalysed by chorismate mutase / prephenate dehydratase: pheA.
- D-Ribose 5-phosphate => 5-Phospho-alpha-D-ribose 1-diphosphate. ATP + D-Ribose 5-phosphate <=> AMP + 5-Phospho-alpha-D-ribose 1-diphosphate (R01049, EC 2.7.6.1). Catalysed by ribose-phosphate pyrophosphokinase: prsA (PM0244).
- 3-Methyl-2-oxobutanoic acid => alpha-Isopropylmalate. alpha-Isopropylmalate + CoA <=> Acetyl-CoA + 3-Methyl-2-oxobutanoic acid + H2O (R01213, EC 2.3.3.13). Catalysed by 2-isopropylmalate synthase: leuA (PM1962).
- alpha-Isopropylmalate => (2R,3S)-3-Isopropylmalate. (2R,3S)-3-Isopropylmalate <=> alpha-Isopropylmalate (R10170, EC 4.2.1.33). Catalysed by 3-isopropylmalate/(R)-2-methylmalate dehydratase large subunit: leuC; 3-isopropylmalate/(R)-2-methylmalate dehydratase small subunit: leuD.
- (2R,3S)-3-Isopropylmalate => 4-Methyl-2-oxopentanoate. (2R,3S)-3-Isopropylmalate + NAD+ <=> 4-Methyl-2-oxopentanoate + CO2 + NADH + H+ (R10052, EC 1.1.1.85). Catalysed by 3-isopropylmalate dehydrogenase: leuB.
- L-Aspartate <=> Oxaloacetate. L-Aspartate + 2-Oxoglutarate <=> Oxaloacetate + L-Glutamate (R00355, EC 2.6.1.1). Catalysed by aspartate aminotransferase: aspC.
- L-Aspartate => L-Asparagine. ATP + L-Aspartate + Ammonia <=> AMP + Diphosphate + L-Asparagine (R00483, EC 6.3.1.1). Catalysed by aspartate--ammonia ligase: asnA (PM1574).
- L-Glutamate => L-Glutamine. ATP + L-Glutamate + Ammonia <=> ADP + Orthophosphate + L-Glutamine (R00253, EC 6.3.1.2). Catalysed by glutamine synthetase: glnA (PM1175).
- Glycine <=> L-Serine. 5,10-Methylenetetrahydrofolate + Glycine + H2O <=> Tetrahydrofolate + L-Serine (R00945, EC 2.1.2.1). Catalysed by glycine hydroxymethyltransferase: glyA (PM0225).
- L-Serine => Pyruvate. L-Serine <=> Pyruvate + Ammonia (R00220, EC 4.3.1.17, 4.3.1.19). Catalysed by L-serine dehydratase: sdaA (PM0036); threonine dehydratase: ilvA.
- 2-Oxoglutarate <=> L-Glutamate. L-Alanine + 2-Oxoglutarate <=> Pyruvate + L-Glutamate (R00258, EC 2.6.1.2). Catalysed by alanine-synthesizing transaminase: PM0052.
- (S)-1-Pyrroline-5-carboxylate => L-Proline. L-Proline + NAD+ <=> (S)-1-Pyrroline-5-carboxylate + NADH + H+ (R01248, EC 1.5.1.2). Catalysed by pyrroline-5-carboxylate reductase: proC.
- O-Phospho-L-serine => L-Cysteine. O-Phospho-L-serine + Hydrogen sulfide <=> L-Cysteine + Orthophosphate (R07274, EC 2.5.1.47). Catalysed by cysteine synthase: cysK.
- L-Histidinol => L-Histidine. L-Histidinol + 2 NAD+ + H2O <=> L-Histidine + 2 NADH + 2 H+ (R01158, EC 1.1.1.23). Catalysed by histidinol dehydrogenase: hisD.
- L-Leucine <=> 4-Methyl-2-oxopentanoate. L-Leucine + 2-Oxoglutarate <=> 4-Methyl-2-oxopentanoate + L-Glutamate (R01090, EC 2.6.1.42). Catalysed by branched-chain amino acid aminotransferase: ivlE.

This pathway is Biosynthesis of amino acids - Pasteurella multocida subsp. multocida Pm70.
KEGG pathway pmu01230
Class: Pathway map

This map presents a modular architecture of the biosynthesis pathways of twenty amino acids, which may be viewed as consisting of the core part and its extensions. The core part is the KEGG module for conversion of three-carbon compounds from glyceraldehyde-3P to pyruvate, together with the pathways around serine and glycine. This KEGG module is the most conserved one in the KEGG MODULE database and is found in almost all the completely sequenced genomes. The extensions are the pathways containing the reaction modules RM001, RM033, RM032, and RM002 for biosynthesis of branched-chain amino acids (left) and basic amino acids (bottom), and the pathways for biosynthesis of histidine and aromatic amino acids (top right). It is interesting to note that the so-called essential amino acids that cannot be synthesized in human and other organisms generally appear in these extensions. Furthermore, the bottom extension of basic amino acids appears to be most divergent containing multiple pathways for lysine biosynthesis and multiple gene sets for arginine biosynthesis.

Modules complete in this genome:
- Valine/isoleucine biosynthesis, pyruvate => valine / 2-oxobutanoate => isoleucine (M00019)
- Serine biosynthesis, glycerate-3P => serine (M00020)
- Cysteine biosynthesis, serine => cysteine (M00021)
- Shikimate pathway, phosphoenolpyruvate + erythrose-4P => chorismate (M00022)
- Tryptophan biosynthesis, chorismate => tryptophan (M00023)
- Histidine biosynthesis, PRPP => histidine (M00026)
- Ornithine biosynthesis, glutamate => ornithine (M00028)
- Citrate cycle, first carbon oxidation, oxaloacetate => 2-oxoglutarate (M00010)
- Glycolysis, core module involving three-carbon compounds (M00002)
- PRPP biosynthesis, ribose-5P => PRPP (M00005)
- Pentose phosphate pathway, non-oxidative phase, fructose-6P => ribose-5P (M00007)
- Proline biosynthesis, glutamate => proline (M00015)
- Lysine biosynthesis, succinyl-DAP pathway, aspartate => lysine (M00016)
- Methionine biosynthesis, aspartate => homoserine => methionine (M00017)
- Threonine biosynthesis, aspartate => homoserine => threonine (M00018)
- Isoleucine biosynthesis, threonine => 2-oxobutanoate => isoleucine (M00570)
- Leucine biosynthesis, 2-oxoisovalerate => 2-oxoisocaproate (M00432)
- Arginine biosynthesis, ornithine => arginine (M00844)
